One subsystem of SRR9206155.asm1 (Gibbons-Lab/2021_microbiome_course_data), a genome-scale metabolic model of an organism or community that the file does not name: 18 reactions and 19 genes.
The model file names no subsystems; reactions are grouped by the subsystem or pathway that their identifiers have in BiGG, VMH, KEGG or MetaCyc, so a group may be only a fragment of its pathway.

reaction | equation | compartment | EC | gene rule | PMID
Alkaline phosphatase  Dihydroneopterin | 2-Amino-4-hydroxy-6-(erythro-1,2,3-trihydroxypropyl)dihydropteridine triphosphate + 3 H2O => Dihydroneopterin + 2 H+ + 3 Phosphate | cytosol | 3.1.3.1 | k141_119_44 | -
Folate reductase | Folate + NADPH + H+ => 7,8-Dihydrofolate + NADP+ | cytosol | 1.5.1.3 | k141_126_215 | -
Formimidoyltransferase cyclodeaminase reversible | 5-Formiminotetrahydrofolate + 2 H+ => 5,10-Methenyltetrahydrofolate + Ammonium | cytosol | 4.3.1.4 | k141_128_18 | -
Methenyltetrahydrofolate cyclohydrolase | H2O + 5,10-Methenyltetrahydrofolate <=> 10-Formyltetrahydrofolate + H+ | cytosol | 1.5.1.15, 3.5.4.9 | k141_111_71 or k141_128_16 or k141_22_49 | -
Formyltetrahydrofolate deformylase | 10-Formyltetrahydrofolate + H2O => Formate + H+ + 5,6,7,8-Tetrahydrofolate | cytosol | 3.5.1.10 | k141_46_130 | -
Formate-tetrahydrofolate ligase | ATP + Formate + 5,6,7,8-Tetrahydrofolate => 10-Formyltetrahydrofolate + ADP + Phosphate | cytosol | 6.3.4.3 | k141_111_71 or k141_22_49 | -
Glycine Cleavage System | Glycine + NAD+ + 5,6,7,8-Tetrahydrofolate => CO2 + 5,10-Methylenetetrahydrofolate + NADH + Ammonium | cytosol | 1.4.4.2, 1.8.1.4, 2.1.2.10 | k141_29_4 or (k141_134_6 and k141_1_129 and k141_29_4 and k141_72_72) | -
Methylenetetrahydrofolate dehydrogenase (NADP) | 5,10-Methylenetetrahydrofolate + NADP+ <=> 5,10-Methenyltetrahydrofolate + NADPH | cytosol | 1.5.1.5 | k141_111_71 or k141_22_49 | -
Methenyltetrahydrofolate cyclohydrolase | H2O + 5,10-Methenyltetrahydrofolate => 10-Formyltetrahydrofolate + H+ | cytosol | 1.5.1.15, 3.5.4.9 | k141_22_49 | -
Tetrahydrofolate aminomethyltransferase | H2O + 5,10-Methenyltetrahydrofolate => 5-Formyltetrahydrofolate + H+ | cytosol | 2.1.2.10 | k141_111_70 | -
Aminomethyltransferase | 5-Formyltetrahydrofolate + H+ => H2O + 5,10-Methenyltetrahydrofolate | cytosol | 2.1.2.10 | k141_134_6 | -
5 formethyltetrahydrofolate cyclo ligase | 5-Formyltetrahydrofolate + ATP => ADP + 5,10-Methenyltetrahydrofolate + Phosphate | cytosol | 6.3.3.2 | k141_112_79 | -
5-Formyltetrahydrofolate | 5-Formyltetrahydrofolate + L-Glutamate => N-Formyl-L-glutamate + 5,6,7,8-Tetrahydrofolate | cytosol | 2.1.2.5 | k141_128_18 | -
Methylenetetrahydrofolate dehydrogenase  NAD | 5,10-Methylenetetrahydrofolate + NAD+ => 5,10-Methenyltetrahydrofolate + NADH | cytosol | 1.5.1.15 | k141_22_49 or k141_44_67 | -
5,10-methylenetetrahydrofolate reductase (NADH) | 2 H+ + 5,10-Methylenetetrahydrofolate + NADH => 5-Methyltetrahydrofolate + NAD+ | cytosol | 1.5.1.20 | k141_95_4 | -
5 10 methylenetetrahydrofolatereductase  NADPH | 2 H+ + 5,10-Methylenetetrahydrofolate + NADPH => 5-Methyltetrahydrofolate + NADP+ | cytosol | 1.5.1.20 | k141_108_85 or k141_95_4 | -
2-amino-4-hydroxy-6-hydroxymethyldihydropteridine diphosphokinase | 2 Amino 4 hydroxy 6 hydroxymethyl 7 8 dihydropteridine + ATP => 2 Amino 4 hydroxy 6 hydroxymethyl 7 8 dihydropteridine diphosphate + AMP + H+ | cytosol | - | k141_48_42 or k141_57_25 or k141_68_143 | -
Dihydropteroate synthase | 2 Amino 4 hydroxy 6 hydroxymethyl 7 8 dihydropteridine diphosphate + 4-Aminobenzoate => Dihydropteroate + Diphosphate | cytosol | 2.5.1.15 | k141_68_143 | -

Subsystem: Folate Metabolism